bin.2 (chinnyy/Gapseq_sponge_MAGs): TCA cycle II (plants and fungi)
Organism: an organism or community that the file does not name
12 reactions and 4 genes.

1. (S)-malate:NAD+ oxidoreductase (rxn00248_c0), EC 1.1.1.37
   NAD + L-Malate ⇌ H+ + NADH + Oxaloacetate  (cytosol)
   Genes: contig_16_1860226_1859327

2. acetyl-CoA:oxaloacetate C-acetyltransferase (thioester-hydrolysing) (rxn00256_c0), EC 2.3.3.16, 2.3.3.1, 4.1.3.7
   H2O + Acetyl-CoA + Oxaloacetate → H+ + CoA + Citrate  (cytosol)
   Genes: contig_16_1858117_1859226

3. citrate hydroxymutase (rxn00973_c0), EC 4.2.1.3, 4.2.1.4
   Citrate ⇌ Isocitrate  (cytosol)
   Genes: contig_16_1743732_1746212

4. Isocitrate:NAD+ oxidoreductase (decarboxylating) (rxn00505_c0), EC 1.1.1.286, 1.1.1.41
   NAD + Isocitrate → CO2 + NADH + 2-Oxoglutarate  (cytosol)
   Genes: contig_16_1597308_1596343

5. isocitrate hydro-lyase (cis-aconitate-forming) (rxn01388_c0), EC 4.2.1.3, 4.2.1.4
   Isocitrate ⇌ H2O + cis-Aconitate  (cytosol)
   Genes: contig_16_1743732_1746212

6. citrate hydro-lyase (cis-aconitate-forming) (rxn00974_c0), EC 4.2.1.3, 4.2.1.4
   Citrate ⇌ H2O + cis-Aconitate  (cytosol)
   Genes: contig_16_1743732_1746212

7. isocitrate hydro-lyase (cis-aconitate-forming) (rxn15280_c0), EC 4.2.1.3, 4.2.1.4
   D-threo-Isocitric acid ⇌ H2O + cis-Aconitate  (cytosol)
   Genes: contig_16_1743732_1746212

8. isocitrate hydro-lyase (cis-aconitate-forming) (rxn15281_c0), EC 4.2.1.3, 4.2.1.4
   D-erythro-Isocitric acid ⇌ H2O + cis-Aconitate  (cytosol)
   Genes: contig_16_1743732_1746212

9. citrate hydroxymutase (rxn15171_c0), EC 4.2.1.3, 4.2.1.4
   Citrate ⇌ D-threo-Isocitric acid  (cytosol)
   Genes: contig_16_1743732_1746212

10. isocitrate dehydrogenase (NAD+) (rxn27955_c0), EC 1.1.1.286, 1.1.1.41
   NAD + D-threo-Isocitric acid → CO2 + NADH + 2-Oxoglutarate  (cytosol)
   Genes: contig_16_1597308_1596343

11. citrate hydroxymutase (rxn15172_c0), EC 4.2.1.3, 4.2.1.4
   Citrate ⇌ D-erythro-Isocitric acid  (cytosol)
   Genes: contig_16_1743732_1746212

12. (S)-malate hydro-lyase (fumarate-forming) (rxn00799_c0), EC 4.2.1.2
   L-Malate ⇌ H2O + Fumarate  (cytosol)